D-Glutamine and D-glutamate metabolism in an organism or community that the file does not name
Subsystem of bin79.mdl (vicru93/Community-scale-metabolic-modelling-in-AD), a genome-scale metabolic model of an organism or community that the file does not name. It holds 3 reactions and 8 genes.
The model file names no subsystems; reactions are grouped by the subsystem or pathway that their identifiers have in BiGG, VMH, KEGG or MetaCyc, so a group may be only a fragment of its pathway.

- ATP + L-Alanine + UDP-MurNAc → ADP + Phosphate + H+ + UDP-N-acetylmuramoyl-L-alanine in the cytosol. UDP-N-acetylmuramate:L-alanine ligase (ADP-forming) (EC 6.3.2.8), encoded by bin79.fa_assembly.RAST.CDS.1902_mRNA and bin79.fa_assembly.RAST.CDS.1902.
- ATP + D-Glutamate + UDP-N-acetylmuramoyl-L-alanine → ADP + Phosphate + H+ + UDP-N-acetylmuramoyl-L-alanyl-D-glutamate in the cytosol. UDP-N-acetylmuramoyl-L-alanine:D-glutamate ligase(ADP-forming) (EC 6.3.2.9), encoded by bin79.fa_assembly.RAST.CDS.1899 and bin79.fa_assembly.RAST.CDS.1899_mRNA.
- L-Glutamate ⇌ D-Glutamate in the cytosol. glutamate racemase (EC 5.1.1.3), encoded by bin79.fa_assembly.RAST.CDS.175 and bin79.fa_assembly.RAST.CDS.175_mRNA and bin79.fa_assembly.RAST.CDS.850_mRNA and bin79.fa_assembly.RAST.CDS.850.